EMBL GEMs Helicobacter cinaedi CCUG 18818 ATCC BAA 847: Nitrogen metabolism
Organism: Helicobacter cinaedi CCUG 18818 ATCC BAA 847
4 reactions and 3 genes.
The model file names no subsystems; reactions are grouped by the subsystem or pathway that their identifiers have in BiGG, VMH, KEGG or MetaCyc, so a group may be only a fragment of its pathway.

- Agmatine + H2O → H+ + Ammonium + N-Carbamoylputrescine in the cytosol. Agmatine deaminase (EC 3.5.3.12), encoded by WP_015453482.1.
- 2 H+ + 2 H2O + N-Carbamoylputrescine → Bicarbonate + Ammonium + Putrescine in the cytosol. N-carbamoylputrescine amidohydrolase, encoded by WP_015453310.1.
- Menaquinol 8 [cytosol] + Nitrate [periplasm] → Menaquinone 8 [cytosol] + H2O [periplasm] + Nitrite [periplasm]. Nitrate reductase (Menaquinol-8) (periplasm) (EC 1.7.99.4), no gene assigned.
- 8 H+ + Nitrite + 6 Periplasmic cytochromes c type - reduced → 2 H2O + Ammonium + 6 Periplasmic cytochromes c type oxidized in the periplasm. Nitrite reductase (cytochrome) periplasmic, encoded by WP_015453328.1.

Genes: WP_015453482.1, WP_015453310.1, WP_015453328.1